Terpenoid backbone biosynthesis in Gardnerella sp. 26-12
Subsystem of 1841133.4 (emmamglass/bacterialvaginosis_interactions), a genome-scale metabolic model of Gardnerella sp. 26-12. It holds 9 reactions and 7 genes.
The model file names no subsystems; reactions are grouped by the subsystem or pathway that their identifiers have in BiGG, VMH, KEGG or MetaCyc, so a group may be only a fragment of its pathway.
The model names genes by KEGG entries, such as gva:HMPREF0424_0313. These are probably homologs, not this organism's own genes.

1. Atp:(R)-5-Diphosphomevalonate Carboxy-Lyase (Adding Atp; Isopentenyl-Diphosphate-Forming), EC 4.1.1.33
   5-diphosphomevalonate + ATP → Isopentenyldiphosphate + ADP + Phosphate + CO2  (cytosol)
   Genes: gva:HMPREF0424_0313

2. Isopentenylpyrophosphate Isomerase, EC 5.3.3.2
   Isopentenyldiphosphate ⇌ DMAPP  (cytosol)
   Genes: piv:NCTC13079_01562 or gva:HMPREF0424_0314

3. (2E,6E)-farnesyl diphosphate synthetase, EC 2.5.1.1
   Isopentenyldiphosphate + DMAPP → PPi + H+ + Geranyldiphosphate  (cytosol)
   Genes: gva:HMPREF0424_0690

4. (2E,6E)-farnesyl diphosphate synthase, EC 2.5.1.10
   Geranyldiphosphate + Isopentenyldiphosphate → Farnesyldiphosphate + PPi + H+  (cytosol)
   Genes: gva:HMPREF0424_0690

5. Trans,Trans-Farnesyl-Diphosphate:Isopentenyl-Diphosphate Farnesyltranstransferase, EC 2.5.1.29
   Isopentenyldiphosphate + Farnesyldiphosphate → Geranylgeranyl diphosphate + PPi + H+  (cytosol)
   Genes: gva:HMPREF0424_0690

6. Di-Trans,Poly-Cis-Decaprenyl-Diphosphate:Isopentenyl-Diphosphate, EC 2.5.1.31
   trans,trans,cis-Geranylgeranyl diphosphate + 7 Isopentenyldiphosphate → 7 PPi + 7 H+ + Bactoprenyl diphosphate  (cytosol)
   Genes: gva:HMPREF0424_0451

7. (E)-4-hydroxy-3-methylbut-2-en-1-yl diphosphate reductase, EC 1.17.1.2
   1-Hydroxy-2-methyl-2-butenyl 4-diphosphate + NADH + H+ → H2O + NAD + DMAPP  (cytosol)
   Genes: tfr:BR63_04245

8. (E)-4-hydroxy-3-methylbut-2-en-1-yl diphosphate reductase, EC 1.17.1.2
   NADPH + H+ + 1-Hydroxy-2-methyl-2-butenyl 4-diphosphate → H2O + NADP + Isopentenyldiphosphate  (cytosol)
   Genes: tfr:BR63_04245

9. Hydroxymethylglutaryl-Coa Reductase, EC 1.1.1.88
   Mevalonic acid + 2 NAD + CoA ⇌ 2 NADH + 2 H+ + HMG-CoA  (cytosol)
   Genes: gva:HMPREF0424_0360